One subsystem of 1304.1551 (emmamglass/ProbioticsAndWomensHealth), a genome-scale metabolic model of Streptococcus salivarius: 36 reactions and 14 genes.
The model file names no subsystems; reactions are grouped by the subsystem or pathway that their identifiers have in BiGG, VMH, KEGG or MetaCyc, so a group may be only a fragment of its pathway.
The model names genes by KEGG entries, such as ssr:SALIVB_0392. These are probably homologs, not this organism's own genes.

1. ACCOACr, EC 6.4.1.2
   H2CO3 + ATP + Acetyl-CoA => Malonyl-CoA + ADP + Phosphate + H+  (cytosol)
   Genes: ssr:SALIVB_0392 or stj:SALIVA_0374 or stj:SALIVA_0377 or bok:DM82_1349 or stj:SALIVA_0378

2. FabD, EC 2.3.1.39, 2.3.1.85, 2.3.1.86
   H+ + Malonyl-CoA + ACP <=> CoA + Malonyl-acyl-carrierprotein-  (cytosol)
   Genes: stj:SALIVA_0366

3. 3-oxo-hexanoyl-[acyl-carrier protein] synthase, EC 2.3.1.179, 2.3.1.180, 2.3.1.41
   Malonyl-acyl-carrierprotein- + Butyryl-ACP <=> CO2 + 3-Oxohexanoyl-[acp] + ACP  (cytosol)
   Genes: nda:Ndas_0791 or ssr:SALIVB_0391

4. 3-Hydroxyhexanoyl-[Acyl-Carrier Protein] Reductase, EC 1.1.1.100, 2.3.1.85, 2.3.1.86
   D-3-Hydroxyhexanoyl-[acp] + NADP <=> 3-Oxohexanoyl-[acp] + NADPH  (cytosol)
   Genes: cyt:cce_3588 or ssr:SALIVB_0390

5. 3-oxoacyl-[acyl-carrier-protein] synthase, EC 2.3.1.179, 2.3.1.180, 2.3.1.41
   Myristoyl-ACP + Malonyl-acyl-carrierprotein- <=> CO2 + 3-oxohexadecanoyl-acp + ACP  (cytosol)
   Genes: nda:Ndas_0791 or ssr:SALIVB_0391

6. (3R)-3-Hydroxypalmitoyl-[acyl-carrier-protein]:NADP+ oxidoreductase, EC 1.1.1.100, 2.3.1.85, 2.3.1.86
   R-3-hydroxypalmitoyl-acyl-carrierprotein- + NADP + 2 H+ <=> 3-oxohexadecanoyl-acp + NADPH  (cytosol)
   Genes: cyt:cce_3588 or ssr:SALIVB_0390

7. 3-oxo-decanoyl-[acyl-carrier protein] synthase, EC 2.3.1.179, 2.3.1.180, 2.3.1.41
   Octanoyl-ACP + Malonyl-acyl-carrierprotein- <=> CO2 + 3-oxodecanoyl-acp + ACP  (cytosol)
   Genes: nda:Ndas_0791 or ssr:SALIVB_0391

8. (3R)-3-Hydroxydecanoyl-[acyl-carrier-protein]:NADP+ oxidoreductase, EC 1.1.1.100, 2.3.1.85, 2.3.1.86
   (R)-3-Hydroxydecanoyl-[acyl-carrier protein] + NADP <=> 3-oxodecanoyl-acp + NADPH + H+  (cytosol)
   Genes: cyt:cce_3588 or ssr:SALIVB_0390

9. Beta-Ketoacyl-Acp Synthetase, EC 2.3.1.179, 2.3.1.180, 2.3.1.41
   Dodecanoyl-ACP + Malonyl-acyl-carrierprotein- <=> CO2 + 3-oxotetradecanoyl-acp + ACP  (cytosol)
   Genes: nda:Ndas_0791 or ssr:SALIVB_0391

10. 3-Oxo-Meristoyl-[Acyl-Carrier Protein] Reductase, EC 1.1.1.100, 2.3.1.85, 2.3.1.86
   HMA + NADP <=> 3-oxotetradecanoyl-acp + NADPH  (cytosol)
   Genes: cyt:cce_3588 or ssr:SALIVB_0390

11. 3-oxo-octanoyl-[acyl-carrier protein] synthase, EC 2.3.1.179, 2.3.1.180, 2.3.1.41
   H+ + Hexanoyl-ACP + Malonyl-acyl-carrierprotein- <=> CO2 + 3-oxooctanoyl-acp + ACP  (cytosol)
   Genes: nda:Ndas_0791 or ssr:SALIVB_0391

12. (3R)-3-Hydroxyoctanoyl-[acyl-carrier-protein]:NADP+ oxidoreductase, EC 1.1.1.100, 2.3.1.85, 2.3.1.86
   (R)-3-Hydroxyoctanoyl-[acyl-carrier protein] + NADP <=> 3-oxooctanoyl-acp + NADPH + H+  (cytosol)
   Genes: cyt:cce_3588 or ssr:SALIVB_0390

13. Acetoacetyl-[Acyl-Carrier Protein] Synthase, EC 2.3.1.179, 2.3.1.180, 2.3.1.41
   Acetyl-ACP + Malonyl-acyl-carrierprotein- <=> CO2 + Acetoacetyl-ACP + ACP  (cytosol)
   Genes: nda:Ndas_0791 or ssr:SALIVB_0391

14. (3R)-3-Hydroxybutanoyl-[acyl-carrier protein]:NADP+ oxidoreductase, EC 1.1.1.100, 2.3.1.85, 2.3.1.86
   (R)-3-Hydroxybutanoyl-[acyl-carrier protein] + NADP <=> Acetoacetyl-ACP + NADPH  (cytosol)
   Genes: cyt:cce_3588 or ssr:SALIVB_0390

15. 3-oxo-dodecanoyl-[acyl-carrier protein] synthase, EC 2.3.1.179, 2.3.1.180, 2.3.1.41
   Decanoyl-ACP + Malonyl-acyl-carrierprotein- <=> CO2 + 3-oxododecanoyl-acp + ACP  (cytosol)
   Genes: nda:Ndas_0791 or ssr:SALIVB_0391

16. 3-Oxo-Dodecanoyl-[Acyl-Carrier Protein] Reductase, EC 1.1.1.100, 2.3.1.85, 2.3.1.86
   D-3-Hydroxydodecanoyl-[acp] + NADP <=> 3-oxododecanoyl-acp + NADPH  (cytosol)
   Genes: cyt:cce_3588 or ssr:SALIVB_0390

17. 3-Oxoacyl-[Acyl-Carrier-Protein] Synthase Homolog, EC 2.3.1.-, 2.3.1.179, 2.3.1.41
   H+ + hexadecanoyl-acp + Malonyl-acyl-carrierprotein- <=> 3-Oxostearoyl-[acp] + CO2 + ACP  (cytosol)
   Genes: nda:Ndas_0791 or ssr:SALIVB_0391

18. Fatty-Acyl-Acp Hydrolase (N-C8:0), EC 3.1.2.-, 3.1.2.14
   H2O + Octanoyl-ACP <=> octanoate + H+ + ACP  (cytosol)
   Genes: stj:SALIVA_0834

19. Fatty-Acyl-Acp Hydrolase (N-C10:0), EC 3.1.2.-, 3.1.2.14
   H2O + Decanoyl-ACP <=> Decanoate + H+ + ACP  (cytosol)
   Genes: stj:SALIVA_0834

20. 3.1.2.21-RXN, EC 3.1.2.14
   H2O + Dodecanoyl-ACP <=> ddca + H+ + ACP  (cytosol)
   Genes: stj:SALIVA_0834

21. Oleoyl-[Acyl-Carrier-Protein] Hydrolase, EC 2.3.1.85, 3.1.2.14
   H2O + hexadecanoyl-acp <=> Palmitate + ACP  (cytosol)

22. 2enoyl-acp reductase (c4:0), EC 1.3.1.9, 2.3.1.86
   Butyryl-ACP + NAD <=> But-2-enoyl-[acyl-carrier protein] + NADH + 2 H+  (cytosol)
   Genes: ssr:SALIVB_0388

23. Crotonoyl-[Acyl-Carrier-Protein] Hydratase, EC 4.2.1.58
   (R)-3-Hydroxybutanoyl-[acyl-carrier protein] <=> H2O + But-2-enoyl-[acyl-carrier protein]  (cytosol)
   Genes: stc:str0390

24. C-acyltransferase(decarboxylating, oxoacyl- and enoyl-reducing), EC 1.3.1.9, 2.3.1.86
   Myristoyl-ACP + NAD <=> (2E)-Tetradecenoyl-[acp] + NADH + 2 H+  (cytosol)
   Genes: ssr:SALIVB_0388

25. Fatty-Acid Synthase, EC 2.3.1.85, 2.3.1.86, 4.2.1.59
   HMA <=> H2O + (2E)-Tetradecenoyl-[acp]  (cytosol)
   Genes: stc:str0390

26. Trans Dodec-2-Enoyl-[Acp] Reductase, EC 1.3.1.9, 2.3.1.86
   Dodecanoyl-ACP + NAD <=> (2E)-Dodecenoyl-[acp] + NADH + 2 H+  (cytosol)
   Genes: ssr:SALIVB_0388

27. Fatty-Acid Synthase, EC 2.3.1.85, 2.3.1.86, 4.2.1.58
   D-3-Hydroxydodecanoyl-[acp] <=> H2O + (2E)-Dodecenoyl-[acp]  (cytosol)
   Genes: stc:str0390

28. 2enoyl-acp reductase (c16:0), EC 1.3.1.9, 2.3.1.86
   hexadecanoyl-acp + NAD <=> (2E)-Hexadecenoyl-[acp] + NADH + H+  (cytosol)
   Genes: ssr:SALIVB_0388

29. Fatty-Acid Synthase, EC 2.3.1.85, 2.3.1.86, 4.2.1.61
   2 H+ + R-3-hydroxypalmitoyl-acyl-carrierprotein- <=> H2O + (2E)-Hexadecenoyl-[acp]  (cytosol)
   Genes: stc:str0390

30. Trans Oct-2-Enoyl-[Acp] Reductase, EC 1.3.1.9, 2.3.1.86
   Octanoyl-ACP + NAD <=> (2E)-Octenoyl-[acp] + NADH + H+  (cytosol)
   Genes: ssr:SALIVB_0388

31. Fatty-Acid Synthase, EC 2.3.1.85, 2.3.1.86, 4.2.1.58
   (R)-3-Hydroxyoctanoyl-[acyl-carrier protein] <=> H2O + (2E)-Octenoyl-[acp]  (cytosol)
   Genes: stc:str0390

32. 2enoyl-acp reductase (c10:0), EC 1.3.1.9, 2.3.1.86
   Decanoyl-ACP + NAD <=> (2E)-Decenoyl-[acp] + NADH + 2 H+  (cytosol)
   Genes: ssr:SALIVB_0388

33. Fatty-Acid Synthase, EC 2.3.1.85, 2.3.1.86, 4.2.1.58
   (R)-3-Hydroxydecanoyl-[acyl-carrier protein] <=> H2O + H+ + (2E)-Decenoyl-[acp]  (cytosol)
   Genes: stc:str0390

34. decenoyl-[acyl-carrier-protein] delta2-trans-delta3-cis-isomerase, EC 5.3.3.14
   (2E)-Decenoyl-[acp] <=> cis-3-Decenoyl-[acyl-carrier protein]  (cytosol)
   Genes: ssr:SALIVB_0384

35. Trans Hex-2-Enoyl-[Acp]-Reductase, EC 1.3.1.9, 2.3.1.86
   Hexanoyl-ACP + NAD <=> (2E)-Hexenoyl-[acp] + NADH + H+  (cytosol)
   Genes: ssr:SALIVB_0388

36. Fatty-Acid Synthase, EC 2.3.1.85, 2.3.1.86, 4.2.1.58
   D-3-Hydroxyhexanoyl-[acp] <=> H2O + (2E)-Hexenoyl-[acp]  (cytosol)
   Genes: stc:str0390

Genes: ssr:SALIVB_0392, stj:SALIVA_0374, stj:SALIVA_0377, bok:DM82_1349, stj:SALIVA_0378, ssr:SALIVB_0388, cyt:cce_3588, ssr:SALIVB_0390, stc:str0390, nda:Ndas_0791, ssr:SALIVB_0391, stj:SALIVA_0834, ssr:SALIVB_0384, stj:SALIVA_0366

Subsystem: Fatty acid biosynthesis